Nucleotide metabolism - Otariodibacter oris
KEGG pathway ooi01232
Organism: Otariodibacter oris (Prokaryotes > Bacteria > other Gammaproteobacteria > Otariodibacter)
The steps and any description are KEGG's general ones. This genome's genes are matched to them by orthology.
Class: Pathway map

Deoxyribonucleotide biosynthesis, ADP/GDP/CDP/UDP => dATP/dGTP/dCTP/dUTP (module M00053, complete in this genome)
(1) ADP => dADP. dADP + Thioredoxin disulfide + H2O <=> Thioredoxin + ADP (R02017, EC 1.17.4.1). Catalysed by ribonucleoside-diphosphate reductase alpha chain: A6A10_07945, A6A10_08920; ribonucleoside-diphosphate reductase beta chain: A6A10_07950, A6A10_08925.
(2) dADP <=> dATP. ATP + dADP <=> ADP + dATP (R01137, EC 2.7.4.6). Catalysed by nucleoside-diphosphate kinase: A6A10_07315.
(3) New starting compound: GDP => dGDP. dGDP + Thioredoxin disulfide + H2O <=> GDP + Thioredoxin (R02019, EC 1.17.4.1). Catalysed by ribonucleoside-diphosphate reductase alpha chain: A6A10_07945, A6A10_08920; ribonucleoside-diphosphate reductase beta chain: A6A10_07950, A6A10_08925.
(4) dGDP <=> dGTP. ATP + dGDP <=> ADP + dGTP (R01857, EC 2.7.4.6). Catalysed by nucleoside-diphosphate kinase: A6A10_07315.
(5) New starting compound: CDP => dCDP. dCDP + Thioredoxin disulfide + H2O <=> Thioredoxin + CDP (R02024, EC 1.17.4.1). Catalysed by ribonucleoside-diphosphate reductase alpha chain: A6A10_07945, A6A10_08920; ribonucleoside-diphosphate reductase beta chain: A6A10_07950, A6A10_08925.
(6) dCDP <=> dCTP. ATP + dCDP <=> ADP + dCTP (R02326, EC 2.7.4.6). Catalysed by nucleoside-diphosphate kinase: A6A10_07315.
(7) New starting compound: UDP <=> dUDP. dUDP + Thioredoxin disulfide + H2O <=> Thioredoxin + UDP (R02018, EC 1.17.4.1). Catalysed by ribonucleoside-diphosphate reductase alpha chain: A6A10_07945, A6A10_08920; ribonucleoside-diphosphate reductase beta chain: A6A10_07950, A6A10_08925.
(8) dUDP <=> dUTP. ATP + dUDP <=> ADP + dUTP (R02331, EC 2.7.4.6). Catalysed by nucleoside-diphosphate kinase: A6A10_07315.

Pyrimidine deoxyribonucleotide biosynthesis, UDP => dTTP (module M00938, complete in this genome)
(1) UDP <=> dUDP. Reaction R02018 (A6A10_07945, A6A10_08920, A6A10_07950, A6A10_08925), as in step 7 of module M00053.
(2) dUDP <=> dUTP. Reaction R02331 (A6A10_07315), as in step 8 of module M00053.
(3) dUTP => dUMP. dUTP + H2O <=> dUMP + Diphosphate (R02100, EC 3.6.1.23). Catalysed by dUTP diphosphatase: A6A10_00525.
(4) dUMP => dTMP. dUMP + 5,10-Methylenetetrahydrofolate <=> Dihydrofolate + dTMP (R02101, EC 2.1.1.45). Catalysed by thymidylate synthase: A6A10_07070.
(5) dTMP => dTDP. ATP + dTMP <=> ADP + dTDP (R02094, EC 2.7.4.9). Catalysed by dTMP kinase: A6A10_00635.
(6) dTDP <=> dTTP. ATP + dTDP <=> ADP + dTTP (R02093, EC 2.7.4.6). Catalysed by nucleoside-diphosphate kinase: A6A10_07315.

Guanine ribonucleotide biosynthesis, IMP => GDP,GTP (module M00050, complete in this genome)
(1) IMP => Xanthosine 5'-phosphate. IMP + NAD+ + H2O <=> Xanthosine 5'-phosphate + NADH + H+ (R01130, EC 1.1.1.205). Catalysed by IMP dehydrogenase: A6A10_05325.
(2) Xanthosine 5'-phosphate => GMP. ATP + Xanthosine 5'-phosphate + Ammonia <=> AMP + Diphosphate + GMP (R01230, EC 6.3.5.2). Catalysed by GMP synthase (glutamine-hydrolysing): A6A10_05345. Alternatively: ATP + Xanthosine 5'-phosphate + L-Glutamine + H2O <=> AMP + Diphosphate + GMP + L-Glutamate (R01231, EC 6.3.5.2). Catalysed by GMP synthase (glutamine-hydrolysing): A6A10_05345.
(3) GMP <=> GDP. ATP + GMP <=> ADP + GDP (R00332, EC 2.7.4.8). Catalysed by guanylate kinase: A6A10_02105.
(4) GDP <=> GTP. ATP + GDP <=> ADP + GTP (R00330, EC 2.7.4.6). Catalysed by nucleoside-diphosphate kinase: A6A10_07315.

Pyrimidine ribonucleotide biosynthesis, UMP => UDP/UTP,CDP/CTP (module M00052, complete in this genome)
(1) UMP <=> UDP. ATP + UMP <=> ADP + UDP (R00158, EC 2.7.4.22). Catalysed by uridylate kinase: A6A10_04115.
(2) UDP <=> UTP. ATP + UDP <=> ADP + UTP (R00156, EC 2.7.4.6). Catalysed by nucleoside-diphosphate kinase: A6A10_07315.
(3) UTP => CTP. ATP + UTP + Ammonia <=> ADP + Orthophosphate + CTP (R00571, EC 6.3.4.2). Catalysed by CTP synthase: A6A10_06840. Alternatively: ATP + UTP + L-Glutamine + H2O <=> ADP + Orthophosphate + CTP + L-Glutamate (R00573, EC 6.3.4.2). Catalysed by CTP synthase: A6A10_06840.
(4) CTP <=> CDP. ATP + CDP <=> ADP + CTP (R00570, EC 2.7.4.6). Catalysed by nucleoside-diphosphate kinase: A6A10_07315.

Adenine ribonucleotide biosynthesis, IMP => ADP,ATP (module M00049, complete in this genome)
(1) IMP => N6-(1,2-Dicarboxyethyl)-AMP. GTP + IMP + L-Aspartate <=> GDP + Orthophosphate + N6-(1,2-Dicarboxyethyl)-AMP (R01135, EC 6.3.4.4). Catalysed by adenylosuccinate synthase: A6A10_02365.
(2) N6-(1,2-Dicarboxyethyl)-AMP => AMP. N6-(1,2-Dicarboxyethyl)-AMP <=> Fumarate + AMP (R01083, EC 4.3.2.2). Catalysed by adenylosuccinate lyase: A6A10_05465.
(3) AMP <=> ADP. ATP + AMP <=> 2 ADP (R00127, EC 2.7.4.3). Catalysed by adenylate kinase: A6A10_06790.
(4) ADP <=> ATP. ATP + NDP <=> ADP + Nucleoside triphosphate (R00331, EC 2.7.4.6). Catalysed by nucleoside-diphosphate kinase: A6A10_07315.

Adenine ribonucleotide degradation, AMP => Urate (module M00958, partly present)
(1) AMP => IMP. Reaction R00181. No gene is listed for this step.
(2) IMP => Inosine. IMP + H2O <=> Inosine + Orthophosphate (R01126, EC 3.1.3.5). Catalysed by 5'/3'-nucleotidase: A6A10_09455; 5'-nucleotidase / UDP-sugar diphosphatase: A6A10_00270.
(3) From the substrate of step 1: AMP => Adenosine. AMP + H2O <=> Adenosine + Orthophosphate (R00183, EC 3.1.3.5). Catalysed by 5'/3'-nucleotidase: A6A10_09455; 5'-nucleotidase / UDP-sugar diphosphatase: A6A10_00270.
(4) Adenosine => Inosine. Adenosine + H2O <=> Inosine + Ammonia (R01560, EC 3.5.4.4). Catalysed by purine-nucleoside/S-methyl-5'-thioadenosine phosphorylase / adenosine deaminase: A6A10_01955.
(5) Inosine <=> Hypoxanthine. Inosine + Orthophosphate <=> Hypoxanthine + alpha-D-Ribose 1-phosphate (R01863, EC 2.4.2.1). Catalysed by purine-nucleoside phosphorylase: A6A10_02795; purine-nucleoside/S-methyl-5'-thioadenosine phosphorylase / adenosine deaminase: A6A10_01955.
(6) Hypoxanthine => Xanthine. Reaction R01768 or R01769. No gene is listed for this step.
(7) Xanthine => Urate. Reaction R02103 or R02107. No gene is listed for this step.

Guanine ribonucleotide degradation, GMP => Urate (module M00959, partly present)
(1) GMP => Guanosine. GMP + H2O <=> Guanosine + Orthophosphate (R01227, EC 3.1.3.5). Catalysed by 5'/3'-nucleotidase: A6A10_09455; 5'-nucleotidase / UDP-sugar diphosphatase: A6A10_00270.
(2) Guanosine <=> Guanine. Guanosine + Orthophosphate <=> Guanine + alpha-D-Ribose 1-phosphate (R02147, EC 2.4.2.1). Catalysed by purine-nucleoside phosphorylase: A6A10_02795; purine-nucleoside/S-methyl-5'-thioadenosine phosphorylase / adenosine deaminase: A6A10_01955.
(3) Guanine => Xanthine. Reaction R01676. No gene is listed for this step.
(4) Xanthine => Urate. Reaction R02103 or R02107. No gene is listed for this step.

Further reactions
- Adenine <=> AMP. AMP + Diphosphate <=> Adenine + 5-Phospho-alpha-D-ribose 1-diphosphate (R00190, EC 2.4.2.7). Catalysed by adenine phosphoribosyltransferase: A6A10_03455.
- Hypoxanthine => IMP. IMP + Diphosphate <=> Hypoxanthine + 5-Phospho-alpha-D-ribose 1-diphosphate (R01132, EC 2.4.2.8). Catalysed by hypoxanthine phosphoribosyltransferase: A6A10_03490.
- dGTP => Deoxyguanosine. dGTP + H2O <=> Deoxyguanosine + Triphosphate (R01856, EC 3.1.5.1). Catalysed by dGTPase: A6A10_02670.
- dGMP => Deoxyguanosine. dGMP + H2O <=> Deoxyguanosine + Orthophosphate (R01968, EC 3.1.3.5). Catalysed by 5'/3'-nucleotidase: A6A10_09455; 5'-nucleotidase / UDP-sugar diphosphatase: A6A10_00270.
- Deoxyguanosine <=> Guanine. Deoxyguanosine + Orthophosphate <=> Guanine + 2-Deoxy-D-ribose 1-phosphate (R01969, EC 2.4.2.1). Catalysed by purine-nucleoside phosphorylase: A6A10_02795.
- Guanine => GMP. GMP + Diphosphate <=> Guanine + 5-Phospho-alpha-D-ribose 1-diphosphate (R01229, EC 2.4.2.22, 2.4.2.8). Catalysed by hypoxanthine phosphoribosyltransferase: A6A10_03490; xanthine phosphoribosyltransferase: A6A10_02100.
- dGMP <=> dGDP. ATP + dGMP <=> ADP + dGDP (R02090, EC 2.7.4.8). Catalysed by guanylate kinase: A6A10_02105.
- Uracil => UMP. UMP + Diphosphate <=> Uracil + 5-Phospho-alpha-D-ribose 1-diphosphate (R00966, EC 2.4.2.9). Catalysed by uracil phosphoribosyltransferase: A6A10_07560; pyrimidine operon attenuation protein / uracil phosphoribosyltransferase: A6A10_07510.
- UMP => Uridine. UMP + H2O <=> Uridine + Orthophosphate (R00963, EC 3.1.3.5, 3.1.3.-). Catalysed by 5'/3'-nucleotidase: A6A10_09455; pyrimidine 5'-nucleotidase: A6A10_04680; 5'-nucleotidase / UDP-sugar diphosphatase: A6A10_00270.
- Uridine => UMP. ATP + Uridine <=> ADP + UMP (R00964, EC 2.7.1.48). Catalysed by uridine kinase: A6A10_04595.
- Uridine => UMP. GTP + Uridine <=> GDP + UMP (R00968, EC 2.7.1.48). Catalysed by uridine kinase: A6A10_04595.
- Uridine <=> Uracil. Uridine + Orthophosphate <=> Uracil + alpha-D-Ribose 1-phosphate (R01876, EC 2.4.2.3). Catalysed by uridine phosphorylase: A6A10_09145.
- CMP => Cytidine. CMP + H2O <=> Cytidine + Orthophosphate (R00511, EC 3.1.3.5, 3.1.3.-). Catalysed by 5'/3'-nucleotidase: A6A10_09455; pyrimidine 5'-nucleotidase: A6A10_04680; 5'-nucleotidase / UDP-sugar diphosphatase: A6A10_00270.
- Cytidine => CMP. ATP + Cytidine <=> ADP + CMP (R00513, EC 2.7.1.48). Catalysed by uridine kinase: A6A10_04595.
- CMP <=> CDP. ATP + CMP <=> ADP + CDP (R00512, EC 2.7.4.25). Catalysed by CMP/dCMP kinase: A6A10_05775.
- Cytidine => CMP. GTP + Cytidine <=> GDP + CMP (R00517, EC 2.7.1.48). Catalysed by uridine kinase: A6A10_04595.
- Cytidine => Uridine. Cytidine + H2O <=> Uridine + Ammonia (R01878, EC 3.5.4.5). Catalysed by cytidine deaminase: A6A10_02780.
- dUMP => dUDP. ATP + dUMP <=> ADP + dUDP (R02098, EC 2.7.4.9). Catalysed by dTMP kinase: A6A10_00635.
- dUMP => Deoxyuridine. dUMP + H2O <=> Deoxyuridine + Orthophosphate (R02102, EC 3.1.3.5, 3.1.3.-). Catalysed by 5'/3'-nucleotidase: A6A10_09455; pyrimidine 5'-nucleotidase: A6A10_04680; 5'-nucleotidase / UDP-sugar diphosphatase: A6A10_00270.
- Deoxyuridine => dUMP. ATP + Deoxyuridine <=> ADP + dUMP (R02099, EC 2.7.1.21). Catalysed by thymidine kinase: A6A10_06540.
- dCMP => Deoxycytidine. dCMP + H2O <=> Deoxycytidine + Orthophosphate (R01664, EC 3.1.3.5, 3.1.3.-). Catalysed by 5'/3'-nucleotidase: A6A10_09455; pyrimidine 5'-nucleotidase: A6A10_04680; 5'-nucleotidase / UDP-sugar diphosphatase: A6A10_00270.
- dCMP <=> dCDP. ATP + dCMP <=> ADP + dCDP (R01665, EC 2.7.4.25). Catalysed by CMP/dCMP kinase: A6A10_05775.
- Deoxycytidine => Deoxyuridine. Deoxycytidine + H2O <=> Deoxyuridine + Ammonia (R02485, EC 3.5.4.5). Catalysed by cytidine deaminase: A6A10_02780.
- dCTP => dUTP. dCTP + H2O <=> dUTP + Ammonia (R02325, EC 3.5.4.13). Catalysed by dCTP deaminase: A6A10_04600.
- dTMP => Thymidine. dTMP + H2O <=> Thymidine + Orthophosphate (R01569, EC 3.1.3.5, 3.1.3.-). Catalysed by 5'/3'-nucleotidase: A6A10_09455; pyrimidine 5'-nucleotidase: A6A10_04680; 5'-nucleotidase / UDP-sugar diphosphatase: A6A10_00270.
- Thymidine => dTMP. ATP + Thymidine <=> ADP + dTMP (R01567, EC 2.7.1.21). Catalysed by thymidine kinase: A6A10_06540.
- dTTP => dTMP. dTTP + H2O <=> dTMP + Diphosphate (R11323, EC 3.6.1.9, 3.6.1.-). Catalysed by nucleoside triphosphate diphosphatase: A6A10_05070; nucleoside triphosphate pyrophosphatase: A6A10_06400.
- Adenosine <=> Adenine. Adenosine + Orthophosphate <=> Adenine + alpha-D-Ribose 1-phosphate (R01561, EC 2.4.2.1). Catalysed by purine-nucleoside phosphorylase: A6A10_02795; purine-nucleoside/S-methyl-5'-thioadenosine phosphorylase / adenosine deaminase: A6A10_01955.
- Xanthine => Xanthosine 5'-phosphate. Xanthosine 5'-phosphate + Diphosphate <=> Xanthine + 5-Phospho-alpha-D-ribose 1-diphosphate (R02142, EC 2.4.2.22, 2.4.2.8). Catalysed by hypoxanthine phosphoribosyltransferase: A6A10_03490; xanthine phosphoribosyltransferase: A6A10_02100.
- Xanthosine 5'-phosphate => Xanthosine. Xanthosine 5'-phosphate + H2O <=> Xanthosine + Orthophosphate (R02719, EC 3.1.3.5). Catalysed by 5'/3'-nucleotidase: A6A10_09455; 5'-nucleotidase / UDP-sugar diphosphatase: A6A10_00270.
- Xanthosine <=> Xanthine. Xanthosine + Orthophosphate <=> Xanthine + alpha-D-Ribose 1-phosphate (R02297, EC 2.4.2.1). Catalysed by purine-nucleoside phosphorylase: A6A10_02795.
- ATP => AMP. ATP + H2O <=> AMP + Diphosphate (R00087, EC 3.6.1.9). Catalysed by nucleoside triphosphate diphosphatase: A6A10_05070.
- ATP => dATP. ATP + Formate <=> dATP + CO2 + H2O (R11634, EC 1.1.98.6). Catalysed by ribonucleoside-triphosphate reductase (formate): A6A10_00265.
- GTP => GMP. GTP + H2O <=> GMP + Diphosphate (R00426, EC 3.6.1.9). Catalysed by nucleoside triphosphate diphosphatase: A6A10_05070.
- GTP => dGTP. GTP + Formate <=> dGTP + CO2 + H2O (R11633, EC 1.1.98.6). Catalysed by ribonucleoside-triphosphate reductase (formate): A6A10_00265.
- UTP => UMP. UTP + H2O <=> UMP + Diphosphate (R00662, EC 3.6.1.9, 3.6.1.-). Catalysed by nucleoside triphosphate diphosphatase: A6A10_05070; nucleoside triphosphate pyrophosphatase: A6A10_06400.
- UTP => dUTP. UTP + Formate <=> dUTP + CO2 + H2O (R11635, EC 1.1.98.6). Catalysed by ribonucleoside-triphosphate reductase (formate): A6A10_00265.
- CTP => CMP. CTP + H2O <=> CMP + Diphosphate (R00515, EC 3.6.1.9, 3.6.1.-). Catalysed by nucleoside triphosphate diphosphatase: A6A10_05070; nucleoside triphosphate pyrophosphatase: A6A10_06400.
- CTP => dCTP. CTP + Formate <=> dCTP + CO2 + H2O (R11636, EC 1.1.98.6). Catalysed by ribonucleoside-triphosphate reductase (formate): A6A10_00265.
- XTP => Xanthosine 5'-phosphate. XTP + H2O <=> Xanthosine 5'-phosphate + Diphosphate (R02720, EC 3.6.1.66). Catalysed by XTP/dITP diphosphohydrolase: A6A10_03315.
- dIDP <=> dITP. ATP + dIDP <=> ADP + dITP (R03530, EC 2.7.4.6). Catalysed by nucleoside-diphosphate kinase: A6A10_07315.
- dITP => 2'-Deoxyinosine 5'-phosphate. dITP + H2O <=> 2'-Deoxyinosine 5'-phosphate + Diphosphate (R03531, EC 3.6.1.66). Catalysed by XTP/dITP diphosphohydrolase: A6A10_03315.
- 2'-Deoxyinosine 5'-phosphate => Deoxyinosine. 2'-Deoxyinosine 5'-phosphate + H2O <=> Deoxyinosine + Orthophosphate (R12958, EC 3.1.3.5). Catalysed by 5'/3'-nucleotidase: A6A10_09455; 5'-nucleotidase / UDP-sugar diphosphatase: A6A10_00270.
- Deoxyinosine <=> Hypoxanthine. Deoxyinosine + Orthophosphate <=> Hypoxanthine + 2-Deoxy-D-ribose 1-phosphate (R02748, EC 2.4.2.1). Catalysed by purine-nucleoside phosphorylase: A6A10_02795.
- IDP <=> ITP. ATP + IDP <=> ADP + ITP (R00722, EC 2.7.4.6). Catalysed by nucleoside-diphosphate kinase: A6A10_07315.
- dAMP <=> dADP. ATP + dAMP <=> ADP + dADP (R01547, EC 2.7.4.3). Catalysed by adenylate kinase: A6A10_06790.
- dAMP => Deoxyadenosine. dAMP + H2O <=> Deoxyadenosine + Orthophosphate (R02088, EC 3.1.3.5). Catalysed by 5'/3'-nucleotidase: A6A10_09455; 5'-nucleotidase / UDP-sugar diphosphatase: A6A10_00270.
- Deoxyadenosine <=> Adenine. Deoxyadenosine + Orthophosphate <=> Adenine + 2-Deoxy-D-ribose 1-phosphate (R02557, EC 2.4.2.1). Catalysed by purine-nucleoside phosphorylase: A6A10_02795.

Modules complete in this genome
- Adenine ribonucleotide biosynthesis, IMP => ADP,ATP (M00049)
- Guanine ribonucleotide biosynthesis, IMP => GDP,GTP (M00050)
- Pyrimidine ribonucleotide biosynthesis, UMP => UDP/UTP,CDP/CTP (M00052)
- Deoxyribonucleotide biosynthesis, ADP/GDP/CDP/UDP => dATP/dGTP/dCTP/dUTP (M00053)
- Pyrimidine deoxyribonucleotide biosynthesis, UDP => dTTP (M00938)
